One subsystem of Klebsiella (TobyL98/RP2_gutFBA), a genome-scale metabolic model of Klebsiella pneumoniae subsp. pneumoniae MGH 78578: 19 reactions and 23 genes.

- D-ribulose 5-phosphate(2-) <-> D-Arabinose 5-phosphate in the cytosol. arabinose-5-phosphate isomerase (EC 5.3.1.13), encoded by 272620.3.peg.3651.
- Nicotinamide adenine dinucleotide + D-Arabitol <-> proton + Nicotinamide adenine dinucleotide - reduced + D-xylulose in the cytosol. D-arabitol dehydrogenase (EC 1.1.1.11), encoded by 272620.3.peg.2547.
- aldehydo-D-xylose <-> D-xylulose in the cytosol. xylose isomerase (EC 5.3.1.5), encoded by 272620.3.peg.3970 or 272620.3.peg.4736.
- D-Altronate -> Water + 2-Dehydro-3-deoxy-D-gluconate in the cytosol. altronate hydrolase (EC 4.2.1.7), encoded by 272620.3.peg.3562.
- ATP + 2-Dehydro-3-deoxy-D-gluconate -> proton + ADP + 2-Dehydro-3-deoxy-D-gluconate 6-phosphate in the cytosol. 2-dehydro-3-deoxygluconokinase (EC 2.7.1.178, 2.7.1.45), encoded by 272620.9.peg.3938.
- L-arabinose <-> L-Ribulose in the cytosol. L-arabinose isomerase (EC 5.3.1.4, 5.3.1.5), encoded by 272620.3.peg.61.
- D-glucuronate <-> D-Fructuronate in the cytosol. glucuronate isomerase (D-glucuronate) (EC 5.3.1.12), encoded by 272620.3.peg.3563.
- Nicotinamide adenine dinucleotide + D-Mannonate <-> proton + Nicotinamide adenine dinucleotide - reduced + D-Fructuronate in the cytosol. Mannonate oxidoreductase (EC 1.1.1.57), no gene assigned.
- D-Galacturonate <-> D-Tagaturonate in the cytosol. glucuronate isomerase (D-galacturonate) (EC 5.3.1.12), encoded by 272620.3.peg.3563.
- Nicotinamide adenine dinucleotide + D-Altronate <-> proton + Nicotinamide adenine dinucleotide - reduced + D-Tagaturonate in the cytosol. tagaturonate reductase (EC 1.1.1.58), encoded by 272620.3.peg.1654.
- proton + 3-keto-L-gulonate-6-phosphate -> carbon dioxide + L-Xylulose 5-phosphate in the cytosol. 3-keto-L-gulonate 6-phosphate decarboxylase (EC 4.1.1.85), encoded by 272620.3.peg.4604.
- L-Ribulose 5-phosphate <-> L-Xylulose 5-phosphate in the cytosol. L-ribulose-5-phosphate 3-epimerase, encoded by 272620.3.peg.1718 or 272620.3.peg.1756 or 272620.9.peg.3816 or 272620.3.peg.4605.
- proton + Nicotinamide adenine dinucleotide phosphate - reduced + (R)-lactaldehyde <-> Nicotinamide adenine dinucleotide phosphate + (R)-propane-1,2-diol in the cytosol. Lacaldehyde reductase (R-propane-1,2-diol forming), NADPH, encoded by 272620.3.peg.3220.
- D-Mannonate -> Water + 2-Dehydro-3-deoxy-D-gluconate in the cytosol. D-mannonate hydrolyase (EC 4.2.1.8), encoded by 272620.3.peg.2610 or 272620.3.peg.3664.
- D-ribulose 5-phosphate(2-) + ATP <-> proton + ADP + D-Ribulose 1,5-bisphosphate in the cytosol. ATP:D-ribulose-5-phosphate 1-phosphotransferase, encoded by 272620.3.peg.3783.
- L-Ribulose 5-phosphate <-> D-xylulose 5-phosphate(2-) in the cytosol. L-ribulose-phosphate 4-epimerase (EC 5.1.3.4), encoded by 272620.3.peg.60.
- Nicotinamide adenine dinucleotide + D-ribitol <-> proton + Nicotinamide adenine dinucleotide - reduced + D-ribulose in the cytosol. ribitol dehydrogenase (EC 1.1.1.56), encoded by 272620.3.peg.2550.
- ATP + L-xylulose <-> proton + ADP + L-Xylulose 1-phosphate in the cytosol. Rhamnulokinase, encoded by 272620.3.peg.4255.
- Water + 2 Nicotinamide adenine dinucleotide + UDPglucose <-> 3 proton + 2 Nicotinamide adenine dinucleotide - reduced + UDP-D-glucuronate in the cytosol. UDPglucoseNAD+ oxidoreductase, encoded by 272620.3.peg.2499 or 272620.3.peg.4324.

Genes: 272620.3.peg.3651, 272620.3.peg.2547, 272620.3.peg.3562, 272620.3.peg.61, 272620.9.peg.3938, 272620.3.peg.3563, 272620.3.peg.4604, 272620.3.peg.3220, 272620.3.peg.2610, 272620.3.peg.3664, 272620.3.peg.3783, 272620.3.peg.1718, 272620.3.peg.1756, 272620.9.peg.3816, 272620.3.peg.4605, 272620.3.peg.60, 272620.3.peg.2550, 272620.3.peg.4255, 272620.3.peg.1654, 272620.3.peg.2499, 272620.3.peg.4324, 272620.3.peg.3970, 272620.3.peg.4736

Subsystem: Pentose and glucuronate interconversions